A KEGG organism pathway
Organism: Campylobacter armoricus (Prokaryotes > Bacteria > Campylobacterota > Campylobacter) (part 2 of 4)
The steps and any description are KEGG's general ones. This genome's genes are matched to them by orthology.

Reaction sequence 22
Step 4: 4-Amino-5-hydroxymethyl-2-methylpyrimidine diphosphate + 4-Methyl-5-(2-phosphooxyethyl)thiazole <=> Thiamin monophosphate. 4-Amino-5-hydroxymethyl-2-methylpyrimidine diphosphate + 4-Methyl-5-(2-phosphooxyethyl)thiazole <=> Diphosphate + Thiamin monophosphate (R03223, EC 2.5.1.3). Catalysed by thiamine-phosphate pyrophosphorylase: thiE (CARM_1143).

Reaction sequence 23
Step 1: Sedoheptulose 7-phosphate <=> D-glycero-alpha-D-manno-Heptose 7-phosphate (R09769, EC 5.3.1.28). Catalysed by D-sedoheptulose 7-phosphate isomerase: CARM_0282, gmhA.
Step 2: D-glycero-alpha-D-manno-Heptose 7-phosphate <=> D-glycero-alpha-D-manno-Heptose 1,7-bisphosphate. D-glycero-alpha-D-manno-Heptose 7-phosphate + ATP <=> D-glycero-alpha-D-manno-Heptose 1,7-bisphosphate + ADP (R09770, EC 2.7.1.168). Catalysed by D-glycero-alpha-D-manno-heptose-7-phosphate kinase: CARM_0281.
Step 3: D-glycero-alpha-D-manno-Heptose 1,7-bisphosphate <=> D-glycero-alpha-D-manno-Heptose 1-phosphate. D-glycero-alpha-D-manno-Heptose 1,7-bisphosphate + H2O <=> D-glycero-alpha-D-manno-Heptose 1-phosphate + Orthophosphate (R09771, EC 3.1.3.83). Catalysed by D-glycero-D-manno-heptose 1,7-bisphosphate phosphatase: gmhB.
Step 4: D-glycero-alpha-D-manno-Heptose 1-phosphate <=> GDP-D-glycero-alpha-D-manno-heptose. D-glycero-alpha-D-manno-Heptose 1-phosphate + GTP <=> GDP-D-glycero-alpha-D-manno-heptose + Diphosphate (R09772, EC 2.7.7.71). Catalysed by D-glycero-alpha-D-manno-heptose 1-phosphate guanylyltransferase: CARM_0283.

Reaction sequence 24
Step 1: 3-Phospho-D-glycerate <=> 3-Phosphonooxypyruvate. 3-Phospho-D-glycerate + NAD+ <=> 3-Phosphonooxypyruvate + NADH + H+ (R01513, EC 1.1.1.95). Catalysed by D-3-phosphoglycerate dehydrogenase / 2-oxoglutarate reductase: serA (CARM_1215).
Step 2: 3-Phosphonooxypyruvate <=> O-Phospho-L-serine. O-Phospho-L-serine + 2-Oxoglutarate <=> 3-Phosphonooxypyruvate + L-Glutamate (R04173, EC 2.6.1.52). Catalysed by phosphoserine aminotransferase: serC (CARM_1377).
Step 3: O-Phospho-L-serine <=> L-Serine. O-Phospho-L-serine + H2O <=> L-Serine + Orthophosphate (R00582, EC 3.1.3.3). Catalysed by phosphoserine phosphatase: serB (CARM_1395).

Reaction sequence 25
Step 1: Phosphatidylethanolamine <=> Phosphatidyl-N-methylethanolamine. S-Adenosyl-L-methionine + Phosphatidylethanolamine <=> S-Adenosyl-L-homocysteine + Phosphatidyl-N-methylethanolamine (R02056, EC 2.1.1.17). Catalysed by phosphatidylethanolamine/phosphatidyl-N-methylethanolamine N-methyltransferase: CARM_0500.
Step 2: Phosphatidyl-N-methylethanolamine <=> Phosphatidyl-N-dimethylethanolamine. S-Adenosyl-L-methionine + Phosphatidyl-N-methylethanolamine <=> S-Adenosyl-L-homocysteine + Phosphatidyl-N-dimethylethanolamine (R03424, EC 2.1.1.71). Catalysed by phosphatidylethanolamine/phosphatidyl-N-methylethanolamine N-methyltransferase: CARM_0500.
Step 3: Phosphatidyl-N-dimethylethanolamine <=> Phosphatidylcholine. S-Adenosyl-L-methionine + Phosphatidyl-N-dimethylethanolamine <=> S-Adenosyl-L-homocysteine + Phosphatidylcholine (R01320, EC 2.1.1.71). Catalysed by phosphatidylethanolamine/phosphatidyl-N-methylethanolamine N-methyltransferase: CARM_0500.

Reaction sequence 26
Step 1: Phosphatidate <=> CDP-diacylglycerol. CTP + Phosphatidate <=> Diphosphate + CDP-diacylglycerol (R01799, EC 2.7.7.41). Catalysed by phosphatidate cytidylyltransferase: cdsA (CARM_1610).
Step 2: CDP-diacylglycerol <=> Phosphatidylserine. CDP-diacylglycerol + L-Serine <=> CMP + Phosphatidylserine (R01800, EC 2.7.8.8). Catalysed by CDP-diacylglycerol---serine O-phosphatidyltransferase: pssA (CARM_1296).
Step 3: Phosphatidylserine <=> Phosphatidylethanolamine. Phosphatidylserine <=> Phosphatidylethanolamine + CO2 (R02055, EC 4.1.1.65). Catalysed by phosphatidylserine decarboxylase: psd (CARM_0579), CARM_1295.

Reaction sequence 27
Step 1: Carbamoyl phosphate + L-Ornithine <=> L-Citrulline. Carbamoyl phosphate + L-Ornithine <=> Orthophosphate + L-Citrulline (R01398, EC 2.1.3.3). Catalysed by ornithine carbamoyltransferase: argF (CARM_0598).
Step 2: L-Citrulline + L-Aspartate <=> N-(L-Arginino)succinate. ATP + L-Citrulline + L-Aspartate <=> AMP + Diphosphate + N-(L-Arginino)succinate (R01954, EC 6.3.4.5). Catalysed by argininosuccinate synthase: argG (CARM_0830).
Step 3: N-(L-Arginino)succinate <=> L-Arginine + Fumarate. N-(L-Arginino)succinate <=> Fumarate + L-Arginine (R01086, EC 4.3.2.1). Catalysed by argininosuccinate lyase: argH (CARM_0251).

Reaction sequence 28
Step 1: UDP-N-acetyl-alpha-D-glucosamine <=> UDP-2-acetamido-4-dehydro-2,6-dideoxyglucose. UDP-N-acetyl-alpha-D-glucosamine <=> UDP-2-acetamido-4-dehydro-2,6-dideoxyglucose + H2O (R10266, EC 4.2.1.135). Catalysed by UDP-N-acetylglucosamine 4,6-dehydratase: pglF (CARM_1291).
Step 2: UDP-2-acetamido-4-dehydro-2,6-dideoxyglucose <=> UDP-2-acetamido-4-amino-2,4,6-trideoxy-alpha-D-glucose. UDP-2-acetamido-4-amino-2,4,6-trideoxy-alpha-D-glucose + 2-Oxoglutarate <=> UDP-2-acetamido-4-dehydro-2,6-dideoxyglucose + L-Glutamate (R04529, EC 2.6.1.34). Catalysed by UDP-N-acetylbacillosamine transaminase: pglE (CARM_1290).
Step 3: UDP-2-acetamido-4-amino-2,4,6-trideoxy-alpha-D-glucose <=> UDP-N,N'-diacetylbacillosamine. UDP-2-acetamido-4-amino-2,4,6-trideoxy-alpha-D-glucose + Acetyl-CoA <=> UDP-N,N'-diacetylbacillosamine + CoA (R10099, EC 2.3.1.203). Catalysed by UDP-N-acetylbacillosamine N-acetyltransferase: pglD (CARM_1289).

Reaction sequence 29
Step 1: UDP-N,N'-diacetylbacillosamine <=> 2,4-Diacetamido-2,4,6-trideoxy-D-mannopyranose. UDP-N,N'-diacetylbacillosamine + H2O <=> UDP + 2,4-Diacetamido-2,4,6-trideoxy-D-mannopyranose (R10187, EC 3.2.1.184). Catalysed by GDP/UDP-N,N'-diacetylbacillosamine 2-epimerase (hydrolysing): legG (CARM_1263).
Step 2: 2,4-Diacetamido-2,4,6-trideoxy-D-mannopyranose <=> N,N'-Diacetyllegionaminate. 2,4-Diacetamido-2,4,6-trideoxy-D-mannopyranose + Phosphoenolpyruvate + H2O <=> N,N'-Diacetyllegionaminate + Orthophosphate (R10304, EC 2.5.1.101). Catalysed by N,N'-diacetyllegionaminate synthase: legI (CARM_1264).
Step 3: N,N'-Diacetyllegionaminate <=> CMP-N,N'-diacetyllegionaminate. CTP + N,N'-Diacetyllegionaminate <=> CMP-N,N'-diacetyllegionaminate + Diphosphate (R10182, EC 2.7.7.82). Catalysed by CMP-N,N'-diacetyllegionaminic acid synthase: legF (CARM_1260).

Reaction sequence 30
Step 1: L-Serine <=> O-Acetyl-L-serine. L-Serine + Acetyl-CoA <=> O-Acetyl-L-serine + CoA (R00586, EC 2.3.1.30). Catalysed by serine O-acetyltransferase: cysE (CARM_0823).
Step 2: O-Acetyl-L-serine + Hydrogen sulfide <=> L-Cysteine. O-Acetyl-L-serine + Hydrogen sulfide <=> L-Cysteine + Acetate (R00897, EC 2.5.1.47). Catalysed by cysteine synthase: cysK (CARM_1251).

Reaction sequence 31
Step 1: Acetyl-CoA <=> Acetyl phosphate. Acetyl-CoA + Orthophosphate <=> CoA + Acetyl phosphate (R00230, EC 2.3.1.8). Catalysed by phosphate acetyltransferase: pta (CARM_0704).
Step 2: Acetyl phosphate <=> Acetate. ATP + Acetate <=> ADP + Acetyl phosphate (R00315, EC 2.7.2.1). Catalysed by acetate kinase: ackA (CARM_0705).

Reaction sequence 32
Step 1: L-Proline <=> (S)-1-Pyrroline-5-carboxylate. L-Proline + Quinone <=> (S)-1-Pyrroline-5-carboxylate + Hydroquinone (R01253, EC 1.5.5.2). Catalysed by RHH-type transcriptional regulator, proline utilization regulon repressor / proline dehydrogenase / delta 1-pyrroline-5-carboxylate dehydrogenase: putA (CARM_0338).
Step 2: (S)-1-Pyrroline-5-carboxylate <=> L-Glutamate 5-semialdehyde. L-Glutamate 5-semialdehyde <=> (S)-1-Pyrroline-5-carboxylate + H2O (R03314). Non-enzymatic.
Step 3: L-Glutamate 5-semialdehyde <=> L-Glutamate. L-Glutamate 5-semialdehyde + NADP+ + H2O <=> L-Glutamate + NADPH + H+ (R13148, EC 1.2.1.88). Catalysed by RHH-type transcriptional regulator, proline utilization regulon repressor / proline dehydrogenase / delta 1-pyrroline-5-carboxylate dehydrogenase: putA.

Reaction sequence 33 (genes listed for only part of it)
Step 1: 5-Phospho-alpha-D-ribose 1-diphosphate + L-Glutamine <=> 5-Phosphoribosylamine. 5-Phosphoribosylamine + Diphosphate + L-Glutamate <=> L-Glutamine + 5-Phospho-alpha-D-ribose 1-diphosphate + H2O (R01072, EC 2.4.2.14). Catalysed by amidophosphoribosyltransferase: purF (CARM_1442).
Step 2: 5-Phosphoribosylamine <=> 5'-Phosphoribosylglycinamide. ATP + 5-Phosphoribosylamine + Glycine <=> ADP + Orthophosphate + 5'-Phosphoribosylglycinamide (R04144, EC 6.3.4.13). Catalysed by phosphoribosylamine---glycine ligase: purD (CARM_0502).
Step 3: 5'-Phosphoribosylglycinamide <=> 5'-Phosphoribosyl-N-formylglycinamide. 10-Formyltetrahydrofolate + 5'-Phosphoribosylglycinamide <=> Tetrahydrofolate + 5'-Phosphoribosyl-N-formylglycinamide (R04325, EC 2.1.2.2). Catalysed by phosphoribosylglycinamide formyltransferase 1: purN (CARM_1500).
Step 4: 5'-Phosphoribosyl-N-formylglycinamide <=> 2-(Formamido)-N1-(5'-phosphoribosyl)acetamidine. ATP + 5'-Phosphoribosyl-N-formylglycinamide + L-Glutamine + H2O <=> ADP + Orthophosphate + 2-(Formamido)-N1-(5'-phosphoribosyl)acetamidine + L-Glutamate (R04463, EC 6.3.5.3). Catalysed by phosphoribosylformylglycinamidine synthase subunit PurS: purS (CARM_0777); phosphoribosylformylglycinamidine synthase subunit PurQ / glutaminase: purQ (CARM_0776); phosphoribosylformylglycinamidine synthase subunit PurL: purL (CARM_0551).
Step 5: 2-(Formamido)-N1-(5'-phosphoribosyl)acetamidine <=> Aminoimidazole ribotide. ATP + 2-(Formamido)-N1-(5'-phosphoribosyl)acetamidine <=> ADP + Orthophosphate + Aminoimidazole ribotide (R04208, EC 6.3.3.1). Catalysed by phosphoribosylformylglycinamidine cyclo-ligase: purM (CARM_0022).
Step 6: Aminoimidazole ribotide <=> 5-Carboxyamino-1-(5-phospho-D-ribosyl)imidazole. Reaction R07404. No gene is listed for this step.
Step 7: 5-Carboxyamino-1-(5-phospho-D-ribosyl)imidazole <=> 1-(5-Phospho-D-ribosyl)-5-amino-4-imidazolecarboxylate (R07405, EC 5.4.99.18). Catalysed by 5-(carboxyamino)imidazole ribonucleotide mutase: purE2 (CARM_1028).
Step 8: 1-(5-Phospho-D-ribosyl)-5-amino-4-imidazolecarboxylate <=> 1-(5'-Phosphoribosyl)-5-amino-4-(N-succinocarboxamide)-imidazole. ATP + 1-(5-Phospho-D-ribosyl)-5-amino-4-imidazolecarboxylate + L-Aspartate <=> ADP + Orthophosphate + 1-(5'-Phosphoribosyl)-5-amino-4-(N-succinocarboxamide)-imidazole (R04591, EC 6.3.2.6). Catalysed by phosphoribosylaminoimidazole-succinocarboxamide synthase: purC (CARM_0778).
Step 9: 1-(5'-Phosphoribosyl)-5-amino-4-(N-succinocarboxamide)-imidazole <=> 1-(5'-Phosphoribosyl)-5-amino-4-imidazolecarboxamide. 1-(5'-Phosphoribosyl)-5-amino-4-(N-succinocarboxamide)-imidazole <=> Fumarate + 1-(5'-Phosphoribosyl)-5-amino-4-imidazolecarboxamide (R04559, EC 4.3.2.2). Catalysed by adenylosuccinate lyase: purB.
Step 10: 1-(5'-Phosphoribosyl)-5-amino-4-imidazolecarboxamide <=> 1-(5'-Phosphoribosyl)-5-formamido-4-imidazolecarboxamide. 10-Formyltetrahydrofolate + 1-(5'-Phosphoribosyl)-5-amino-4-imidazolecarboxamide <=> Tetrahydrofolate + 1-(5'-Phosphoribosyl)-5-formamido-4-imidazolecarboxamide (R04560, EC 2.1.2.3). Catalysed by phosphoribosylaminoimidazolecarboxamide formyltransferase / IMP cyclohydrolase: purH (CARM_0549).
Step 11: 1-(5'-Phosphoribosyl)-5-formamido-4-imidazolecarboxamide <=> IMP. IMP + H2O <=> 1-(5'-Phosphoribosyl)-5-formamido-4-imidazolecarboxamide (R01127, EC 3.5.4.10). Catalysed by phosphoribosylaminoimidazolecarboxamide formyltransferase / IMP cyclohydrolase: purH.

Reaction sequence 34 (genes listed for only part of it)
Step 1: GTP <=> Formamidopyrimidine nucleoside triphosphate. Reaction R00428 (folE, CARM_1025), as in step 1 of reaction sequence 6.
Step 2: Formamidopyrimidine nucleoside triphosphate <=> 2,5-Diaminopyrimidine nucleoside triphosphate. Reaction R05046 (folE, CARM_1025), as in step 2 of reaction sequence 6.
Step 3: 2,5-Diaminopyrimidine nucleoside triphosphate <=> 2,5-Diamino-6-(5'-triphosphoryl-3',4'-trihydroxy-2'-oxopentyl)-amino-4-oxopyrimidine. Reaction R05048 (folE, CARM_1025), as in step 3 of reaction sequence 6.
Step 4: 2,5-Diamino-6-(5'-triphosphoryl-3',4'-trihydroxy-2'-oxopentyl)-amino-4-oxopyrimidine <=> 7,8-Dihydroneopterin 3'-triphosphate. Reaction R04639 (folE, CARM_1025), as in step 4 of reaction sequence 6.
Step 5: 7,8-Dihydroneopterin 3'-triphosphate <=> Dihydroneopterin phosphate. Reaction R04638. No gene is listed for this step.
Step 6: Dihydroneopterin phosphate <=> 7,8-Dihydroneopterin. Reaction R04621. No gene is listed for this step.
Step 7: 7,8-Dihydroneopterin <=> 6-(Hydroxymethyl)-7,8-dihydropterin. 7,8-Dihydroneopterin <=> Glycolaldehyde + 6-(Hydroxymethyl)-7,8-dihydropterin (R03504, EC 4.1.2.25). Catalysed by 7,8-dihydroneopterin aldolase/epimerase/oxygenase: folB (CARM_0142).
Step 8: 6-(Hydroxymethyl)-7,8-dihydropterin <=> 6-Hydroxymethyl-7,8-dihydropterin diphosphate. ATP + 6-(Hydroxymethyl)-7,8-dihydropterin <=> AMP + 6-Hydroxymethyl-7,8-dihydropterin diphosphate (R03503, EC 2.7.6.3). Catalysed by 2-amino-4-hydroxy-6-hydroxymethyldihydropteridine diphosphokinase: folK (CARM_0203).
Step 9: From the product of step 7: 6-(Hydroxymethyl)-7,8-dihydropterin <=> Dihydropteroate. 6-(Hydroxymethyl)-7,8-dihydropterin + 4-Aminobenzoate <=> Dihydropteroate + H2O (R03066, EC 2.5.1.15). Catalysed by dihydropteroate synthase: folP (CARM_0736).
Step 10: From the product of step 8: 6-Hydroxymethyl-7,8-dihydropterin diphosphate <=> Dihydropteroate. 6-Hydroxymethyl-7,8-dihydropterin diphosphate + 4-Aminobenzoate <=> Diphosphate + Dihydropteroate (R03067, EC 2.5.1.15). Catalysed by dihydropteroate synthase: folP.
Step 11: Dihydropteroate <=> Dihydrofolate. ATP + Dihydropteroate + L-Glutamate <=> ADP + Orthophosphate + Dihydrofolate (R02237, EC 6.3.2.12, 6.3.2.17). Catalysed by dihydrofolate synthase / folylpolyglutamate synthase: folC (CARM_1058).
Step 12: Dihydrofolate <=> Tetrahydrofolate. Reaction R00936 or R00939. No gene is listed for this step.

Reaction sequence 35 (genes listed for only part of it)
Step 1: UDP-N-acetyl-alpha-D-glucosamine <=> UDP-3-O-(3-hydroxytetradecanoyl)-N-acetylglucosamine. (3R)-3-Hydroxytetradecanoyl-[acyl-carrier protein] + UDP-N-acetyl-alpha-D-glucosamine <=> Acyl-carrier protein + UDP-3-O-(3-hydroxytetradecanoyl)-N-acetylglucosamine (R04567, EC 2.3.1.129). Catalysed by UDP-N-acetylglucosamine acyltransferase: lpxA (CARM_1433).
Step 2: UDP-3-O-(3-hydroxytetradecanoyl)-N-acetylglucosamine <=> UDP-3-O-(3-hydroxytetradecanoyl)-D-glucosamine. UDP-3-O-(3-hydroxytetradecanoyl)-N-acetylglucosamine + H2O <=> UDP-3-O-(3-hydroxytetradecanoyl)-D-glucosamine + Acetate (R04587, EC 3.5.1.108). Catalysed by UDP-3-O-[3-hydroxymyristoyl] N-acetylglucosamine deacetylase: lpxC (CARM_0187).
Step 3: UDP-3-O-(3-hydroxytetradecanoyl)-D-glucosamine <=> UDP-2,3-bis(3-hydroxytetradecanoyl)glucosamine. UDP-3-O-(3-hydroxytetradecanoyl)-D-glucosamine + (3R)-3-Hydroxytetradecanoyl-[acyl-carrier protein] <=> UDP-2,3-bis(3-hydroxytetradecanoyl)glucosamine + Acyl-carrier protein (R04550, EC 2.3.1.191). Catalysed by UDP-3-O-[3-hydroxymyristoyl] glucosamine N-acyltransferase: lpxD (CARM_0895).
Step 4: UDP-2,3-bis(3-hydroxytetradecanoyl)glucosamine <=> Lipid X. UDP-2,3-bis(3-hydroxytetradecanoyl)glucosamine + H2O <=> UMP + Lipid X (R04549, EC 3.6.1.54). Catalysed by UDP-2,3-diacylglucosamine hydrolase: lpxH (CARM_1399).
Step 5: UDP-2,3-bis(3-hydroxytetradecanoyl)glucosamine + Lipid X <=> Lipid A disaccharide. UDP-2,3-bis(3-hydroxytetradecanoyl)glucosamine + Lipid X <=> UDP + Lipid A disaccharide (R04606, EC 2.4.1.182). Catalysed by lipid-A-disaccharide synthase: lpxB (CARM_1402).
Step 6: Lipid A disaccharide <=> 2,3,2'3'-Tetrakis(3-hydroxytetradecanoyl)-D-glucosaminyl-1,6-beta-D-glucosamine 1,4'-bisphosphate. ATP + Lipid A disaccharide <=> ADP + 2,3,2'3'-Tetrakis(3-hydroxytetradecanoyl)-D-glucosaminyl-1,6-beta-D-glucosamine 1,4'-bisphosphate (R04657, EC 2.7.1.130). Catalysed by tetraacyldisaccharide 4'-kinase: lpxK (CARM_0920).
Step 7: 2,3,2'3'-Tetrakis(3-hydroxytetradecanoyl)-D-glucosaminyl-1,6-beta-D-glucosamine 1,4'-bisphosphate <=> 3-Deoxy-D-manno-octulosonyl-lipid IV(A). 2,3,2'3'-Tetrakis(3-hydroxytetradecanoyl)-D-glucosaminyl-1,6-beta-D-glucosamine 1,4'-bisphosphate + CMP-3-deoxy-D-manno-octulosonate <=> 3-Deoxy-D-manno-octulosonyl-lipid IV(A) + CMP (R04658, EC 2.4.99.12). Catalysed by 3-deoxy-D-manno-octulosonic-acid transferase: kdtA (CARM_1023).
Step 8: 3-Deoxy-D-manno-octulosonyl-lipid IV(A) <=> KDO2-lipid IVA. 3-Deoxy-D-manno-octulosonyl-lipid IV(A) + CMP-3-deoxy-D-manno-octulosonate <=> KDO2-lipid IVA + CMP (R05074, EC 2.4.99.13). Catalysed by 3-deoxy-D-manno-octulosonic-acid transferase: kdtA.
Step 9: KDO2-lipid IVA <=> Lauroyl-KDO2-lipid IV(A). Dodecanoyl-[acyl-carrier protein] + KDO2-lipid IVA <=> Lauroyl-KDO2-lipid IV(A) + Acyl-carrier protein (R05146, EC 2.3.1.241). Catalysed by Kdo2-lipid IVA lauroyltransferase/acyltransferase: waaM (CARM_1279).
Step 10: Lauroyl-KDO2-lipid IV(A) <=> KDO2-lipid A. Reaction R05075. No gene is listed for this step.

Reaction sequence 36 (genes listed for only part of it)
Step 1: L-Aspartate <=> 4-Phospho-L-aspartate. Reaction R00480 (lysC), as in step 1 of reaction sequence 9.
Step 2: 4-Phospho-L-aspartate <=> L-Aspartate 4-semialdehyde. Reaction R02291 (asd), as in step 2 of reaction sequence 9.
Step 3: L-Aspartate 4-semialdehyde <=> (2S,4S)-4-Hydroxy-2,3,4,5-tetrahydrodipicolinate. L-Aspartate 4-semialdehyde + Pyruvate <=> (2S,4S)-4-Hydroxy-2,3,4,5-tetrahydrodipicolinate + H2O (R10147, EC 4.3.3.7). Catalysed by 4-hydroxy-tetrahydrodipicolinate synthase: dapA (CARM_0691).
Step 4: (2S,4S)-4-Hydroxy-2,3,4,5-tetrahydrodipicolinate <=> 2,3,4,5-Tetrahydrodipicolinate. 2,3,4,5-Tetrahydrodipicolinate + NAD+ + H2O <=> (2S,4S)-4-Hydroxy-2,3,4,5-tetrahydrodipicolinate + NADH + H+ (R04198, EC 1.17.1.8). Catalysed by 4-hydroxy-tetrahydrodipicolinate reductase: dapB (CARM_1443). Alternatively: 2,3,4,5-Tetrahydrodipicolinate + NADP+ + H2O <=> (2S,4S)-4-Hydroxy-2,3,4,5-tetrahydrodipicolinate + NADPH + H+ (R04199, EC 1.17.1.8). Catalysed by 4-hydroxy-tetrahydrodipicolinate reductase: dapB.
Step 5: 2,3,4,5-Tetrahydrodipicolinate <=> N-Succinyl-2-L-amino-6-oxoheptanedioate. Succinyl-CoA + 2,3,4,5-Tetrahydrodipicolinate + H2O <=> CoA + N-Succinyl-2-L-amino-6-oxoheptanedioate (R04365, EC 2.3.1.117). Catalysed by 2,3,4,5-tetrahydropyridine-2,6-dicarboxylate N-succinyltransferase: dapD (CARM_0220).
Step 6: N-Succinyl-2-L-amino-6-oxoheptanedioate <=> N-Succinyl-LL-2,6-diaminoheptanedioate. Reaction R04475. No gene is listed for this step.
Step 7: N-Succinyl-LL-2,6-diaminoheptanedioate <=> LL-2,6-Diaminoheptanedioate. N-Succinyl-LL-2,6-diaminoheptanedioate + H2O <=> Succinate + LL-2,6-Diaminoheptanedioate (R02734, EC 3.5.1.18). Catalysed by succinyl-diaminopimelate desuccinylase: dapE (CARM_1169).
Step 8: LL-2,6-Diaminoheptanedioate <=> meso-2,6-Diaminoheptanedioate (R02735, EC 5.1.1.7). Catalysed by diaminopimelate epimerase: dapF (CARM_0024).
Step 9: meso-2,6-Diaminoheptanedioate <=> L-Lysine. meso-2,6-Diaminoheptanedioate <=> L-Lysine + CO2 (R00451, EC 4.1.1.20). Catalysed by diaminopimelate decarboxylase: lysA (CARM_1389).

Reaction sequence 37 (genes listed for only part of it)
Step 1: GTP <=> 2,5-Diamino-6-(5-phospho-D-ribosylamino)pyrimidin-4(3H)-one. GTP + 4 H2O <=> Formate + 2,5-Diamino-6-(5-phospho-D-ribosylamino)pyrimidin-4(3H)-one + 2 Orthophosphate (R00425, EC 3.5.4.25). Catalysed by GTP cyclohydrolase II: ribA (CARM_1150); 3,4-dihydroxy 2-butanone 4-phosphate synthase / GTP cyclohydrolase II: ribAB (CARM_0667).
Step 2: 2,5-Diamino-6-(5-phospho-D-ribosylamino)pyrimidin-4(3H)-one <=> 5-Amino-6-(5'-phosphoribosylamino)uracil. 2,5-Diamino-6-(5-phospho-D-ribosylamino)pyrimidin-4(3H)-one + H2O <=> 5-Amino-6-(5'-phosphoribosylamino)uracil + Ammonia (R03459, EC 3.5.4.26). Catalysed by diaminohydroxyphosphoribosylaminopyrimidine deaminase / 5-amino-6-(5-phosphoribosylamino)uracil reductase: ribD (CARM_0197).
Step 3: 5-Amino-6-(5'-phosphoribosylamino)uracil <=> 5-Amino-6-(5'-phospho-D-ribitylamino)uracil. 5-Amino-6-(5'-phospho-D-ribitylamino)uracil + NADP+ <=> 5-Amino-6-(5'-phosphoribosylamino)uracil + NADPH + H+ (R03458, EC 1.1.1.193). Catalysed by diaminohydroxyphosphoribosylaminopyrimidine deaminase / 5-amino-6-(5-phosphoribosylamino)uracil reductase: ribD.
Step 4: 5-Amino-6-(5'-phospho-D-ribitylamino)uracil <=> 5-Amino-6-(1-D-ribitylamino)uracil. Reaction R07280. No gene is listed for this step.
Step 5: New starting compound: D-Ribulose 5-phosphate <=> L-3,4-Dihydroxybutan-2-one 4-phosphate. D-Ribulose 5-phosphate <=> L-3,4-Dihydroxybutan-2-one 4-phosphate + Formate (R07281, EC 4.1.99.12). Catalysed by 3,4-dihydroxy 2-butanone 4-phosphate synthase / GTP cyclohydrolase II: ribAB.
Step 6: 5-Amino-6-(1-D-ribitylamino)uracil + L-3,4-Dihydroxybutan-2-one 4-phosphate <=> 6,7-Dimethyl-8-(D-ribityl)lumazine. 5-Amino-6-(1-D-ribitylamino)uracil + L-3,4-Dihydroxybutan-2-one 4-phosphate <=> 6,7-Dimethyl-8-(D-ribityl)lumazine + 2 H2O + Orthophosphate (R04457, EC 2.5.1.78). Catalysed by 6,7-dimethyl-8-ribityllumazine synthase: ribH (CARM_0544).
Step 7: 6,7-Dimethyl-8-(D-ribityl)lumazine <=> Riboflavin. 2 6,7-Dimethyl-8-(D-ribityl)lumazine <=> Riboflavin + 5-Amino-6-(1-D-ribitylamino)uracil (R00066, EC 2.5.1.9). Catalysed by riboflavin synthase: ribE (CARM_1120).
Step 8: Riboflavin <=> FMN. ATP + Riboflavin <=> ADP + FMN (R00549, EC 2.7.1.26). Catalysed by riboflavin kinase / FMN adenylyltransferase: ribF (CARM_0739).
Step 9: FMN <=> FAD. ATP + FMN <=> Diphosphate + FAD (R00161, EC 2.7.7.2). Catalysed by riboflavin kinase / FMN adenylyltransferase: ribF.

Reaction sequence 38 (genes listed for only part of it)
Step 1: alpha-D-Glucose <=> alpha-D-Glucose 6-phosphate. Reaction R01786 or R02189 or R09085. No gene is listed for this step.
Step 2: alpha-D-Glucose 6-phosphate <=> D-Fructose 6-phosphate (R13199, EC 5.3.1.9). Catalysed by glucose-6-phosphate isomerase: pgi (CARM_0223).
Step 3: D-Fructose 6-phosphate <=> D-Fructose 1,6-bisphosphate. Reaction R00756 or R05805. No gene is listed for this step.
Step 4: D-Fructose 1,6-bisphosphate <=> Glycerone phosphate + D-Glyceraldehyde 3-phosphate. Reaction R01068 (fbaA), as in step 7 of reaction sequence 5.
Step 5: Glycerone phosphate <=> D-Glyceraldehyde 3-phosphate. Reaction R01015 (tpiA), as in step 6 of reaction sequence 5.
Step 6: D-Glyceraldehyde 3-phosphate <=> 3-Phospho-D-glyceroyl phosphate. Reaction R01061 (gapA), as in step 5 of reaction sequence 5.
Step 7: 3-Phospho-D-glyceroyl phosphate <=> 3-Phospho-D-glycerate. Reaction R01512 (pgk), as in step 4 of reaction sequence 5.
Step 8: 3-Phospho-D-glycerate <=> 2-Phospho-D-glycerate. Reaction R01518 (pgm), as in step 3 of reaction sequence 5.
Step 9: 2-Phospho-D-glycerate <=> Phosphoenolpyruvate. Reaction R00658 (eno), as in step 2 of reaction sequence 5.
Step 10: Phosphoenolpyruvate <=> Pyruvate. ATP + Pyruvate <=> ADP + Phosphoenolpyruvate (R00200, EC 2.7.1.40). Catalysed by pyruvate kinase: pykF (CARM_0477).

Reaction sequence 39 (genes listed for only part of it)
Step 1: D-Glyceraldehyde 3-phosphate + Pyruvate <=> 1-Deoxy-D-xylulose 5-phosphate. Pyruvate + D-Glyceraldehyde 3-phosphate <=> 1-Deoxy-D-xylulose 5-phosphate + CO2 (R05636, EC 2.2.1.7). Catalysed by 1-deoxy-D-xylulose-5-phosphate synthase: dxs (CARM_1382).
Step 2: 1-Deoxy-D-xylulose 5-phosphate <=> 2-C-Methyl-D-erythritol 4-phosphate. 2-C-Methyl-D-erythritol 4-phosphate + NADP+ <=> 1-Deoxy-D-xylulose 5-phosphate + NADPH + H+ (R05688, EC 1.1.1.267). Catalysed by 1-deoxy-D-xylulose-5-phosphate reductoisomerase: dxr (CARM_1609).
Step 3: 2-C-Methyl-D-erythritol 4-phosphate <=> 4-(Cytidine 5'-diphospho)-2-C-methyl-D-erythritol. 2-C-Methyl-D-erythritol 4-phosphate + CTP <=> 4-(Cytidine 5'-diphospho)-2-C-methyl-D-erythritol + Diphosphate (R05633, EC 2.7.7.60). Catalysed by 2-C-methyl-D-erythritol 4-phosphate cytidylyltransferase / 2-C-methyl-D-erythritol 2,4-cyclodiphosphate synthase: ispDF (CARM_0218).
Step 4: 4-(Cytidine 5'-diphospho)-2-C-methyl-D-erythritol <=> 2-Phospho-4-(cytidine 5'-diphospho)-2-C-methyl-D-erythritol. 4-(Cytidine 5'-diphospho)-2-C-methyl-D-erythritol + ATP <=> 2-Phospho-4-(cytidine 5'-diphospho)-2-C-methyl-D-erythritol + ADP (R05634, EC 2.7.1.148). Catalysed by 4-diphosphocytidyl-2-C-methyl-D-erythritol kinase: ispE (CARM_1075).
Step 5: 2-Phospho-4-(cytidine 5'-diphospho)-2-C-methyl-D-erythritol <=> 2-C-Methyl-D-erythritol 2,4-cyclodiphosphate. 2-Phospho-4-(cytidine 5'-diphospho)-2-C-methyl-D-erythritol <=> 2-C-Methyl-D-erythritol 2,4-cyclodiphosphate + CMP (R05637, EC 4.6.1.12). Catalysed by 2-C-methyl-D-erythritol 4-phosphate cytidylyltransferase / 2-C-methyl-D-erythritol 2,4-cyclodiphosphate synthase: ispDF.
Step 6: 2-C-Methyl-D-erythritol 2,4-cyclodiphosphate <=> 1-Hydroxy-2-methyl-2-butenyl 4-diphosphate. 2-C-Methyl-D-erythritol 2,4-cyclodiphosphate + 2 Reduced ferredoxin <=> 1-Hydroxy-2-methyl-2-butenyl 4-diphosphate + H2O + 2 Oxidized ferredoxin (R08689, EC 1.17.7.1). Catalysed by (E)-4-hydroxy-3-methylbut-2-enyl-diphosphate synthase: ispG (CARM_1206). Alternatively: 1-Hydroxy-2-methyl-2-butenyl 4-diphosphate + H2O + Oxidized flavodoxin <=> 2-C-Methyl-D-erythritol 2,4-cyclodiphosphate + Reduced flavodoxin (R10859, EC 1.17.7.3). Catalysed by (E)-4-hydroxy-3-methylbut-2-enyl-diphosphate synthase: ispG.
Step 7: 1-Hydroxy-2-methyl-2-butenyl 4-diphosphate <=> Isopentenyl diphosphate. 1-Hydroxy-2-methyl-2-butenyl 4-diphosphate + 2 Reduced ferredoxin + 2 H+ <=> Isopentenyl diphosphate + 2 Oxidized ferredoxin + H2O (R05884, EC 1.17.7.4). Catalysed by 4-hydroxy-3-methylbut-2-en-1-yl diphosphate reductase: ispH (CARM_1218).
Step 8: Isopentenyl diphosphate <=> Dimethylallyl diphosphate. Reaction R01123. No gene is listed for this step.

Reaction sequence 40 (genes listed for only part of it)
Step 1: Malonyl-[acyl-carrier protein] <=> Malonyl-[acp] methyl ester. S-Adenosyl-L-methionine + Malonyl-[acyl-carrier protein] <=> S-Adenosyl-L-homocysteine + Malonyl-[acp] methyl ester (R09543, EC 2.1.1.197). Catalysed by malonyl-CoA O-methyltransferase: bioC (CARM_1418).
Step 2: Malonyl-[acp] methyl ester <=> 3-Ketoglutaryl-[acp] methyl ester. Malonyl-[acp] methyl ester + Malonyl-[acyl-carrier protein] <=> 3-Ketoglutaryl-[acp] methyl ester + CO2 + Acyl-carrier protein (R10115, EC 2.3.1.179). Catalysed by 3-oxoacyl-[acyl-carrier-protein] synthase II: fabF.
Step 3: 3-Ketoglutaryl-[acp] methyl ester <=> 3-Hydroxyglutaryl-[acp] methyl ester. 3-Ketoglutaryl-[acp] methyl ester + NADPH + H+ <=> 3-Hydroxyglutaryl-[acp] methyl ester + NADP+ (R10116, EC 1.1.1.100). Catalysed by 3-oxoacyl-[acyl-carrier protein] reductase: fabG (CARM_0245).
Step 4: 3-Hydroxyglutaryl-[acp] methyl ester <=> Enoylglutaryl-[acp] methyl ester. 3-Hydroxyglutaryl-[acp] methyl ester <=> Enoylglutaryl-[acp] methyl ester + H2O (R10117, EC 4.2.1.59). Catalysed by 3-hydroxyacyl-[acyl-carrier-protein] dehydratase: fabZ (CARM_1434).
Step 5: Enoylglutaryl-[acp] methyl ester <=> Glutaryl-[acp] methyl ester. Reaction R10118. No gene is listed for this step.
Step 6: Glutaryl-[acp] methyl ester <=> 3-Ketopimeloyl-[acp] methyl ester. Glutaryl-[acp] methyl ester + Malonyl-[acyl-carrier protein] <=> 3-Ketopimeloyl-[acp] methyl ester + CO2 + Acyl-carrier protein (R10119, EC 2.3.1.179). Catalysed by 3-oxoacyl-[acyl-carrier-protein] synthase II: fabF.
Step 7: 3-Ketopimeloyl-[acp] methyl ester <=> 3-Hydroxypimeloyl-[acp] methyl ester. 3-Ketopimeloyl-[acp] methyl ester + NADPH + H+ <=> 3-Hydroxypimeloyl-[acp] methyl ester + NADP+ (R10120, EC 1.1.1.100). Catalysed by 3-oxoacyl-[acyl-carrier protein] reductase: fabG.
Step 8: 3-Hydroxypimeloyl-[acp] methyl ester <=> Enoylpimeloyl-[acp] methyl ester. 3-Hydroxypimeloyl-[acp] methyl ester <=> Enoylpimeloyl-[acp] methyl ester + H2O (R10121, EC 4.2.1.59). Catalysed by 3-hydroxyacyl-[acyl-carrier-protein] dehydratase: fabZ.
Step 9: Enoylpimeloyl-[acp] methyl ester <=> Pimeloyl-[acyl-carrier protein] methyl ester. Reaction R10122. No gene is listed for this step.
Step 10: Pimeloyl-[acyl-carrier protein] methyl ester <=> Pimeloyl-[acyl-carrier protein]. Pimeloyl-[acyl-carrier protein] methyl ester + H2O <=> Pimeloyl-[acyl-carrier protein] + Methanol (R09725, EC 3.1.1.85). Catalysed by pimeloyl-[acyl-carrier protein] methyl ester esterase: CARM_1419.

Reaction sequence 41
Step 1: L-Glutamine <=> Carbamoyl phosphate. 2 ATP + L-Glutamine + HCO3- + H2O <=> 2 ADP + Orthophosphate + L-Glutamate + Carbamoyl phosphate (R00575, EC 6.3.5.5). Catalysed by carbamoyl-phosphate synthase large subunit: carB (CARM_1429); carbamoyl-phosphate synthase small subunit: carA (CARM_0349).
Step 2: Carbamoyl phosphate <=> N-Carbamoyl-L-aspartate. Carbamoyl phosphate + L-Aspartate <=> Orthophosphate + N-Carbamoyl-L-aspartate (R01397, EC 2.1.3.2). Catalysed by aspartate carbamoyltransferase catalytic subunit: pyrB (CARM_1069).
Step 3: N-Carbamoyl-L-aspartate <=> (S)-Dihydroorotate. (S)-Dihydroorotate + H2O <=> N-Carbamoyl-L-aspartate (R01993, EC 3.5.2.3). Catalysed by dihydroorotase: CARM_1232, pyrC (CARM_1576).
Step 4: (S)-Dihydroorotate <=> Orotate. (S)-Dihydroorotate + Quinone <=> Orotate + Hydroquinone (R01868, EC 1.3.5.2). Catalysed by dihydroorotate dehydrogenase: pyrD (CARM_0693).
Step 5: Orotate + 5-Phospho-alpha-D-ribose 1-diphosphate <=> Orotidine 5'-phosphate. Orotidine 5'-phosphate + Diphosphate <=> Orotate + 5-Phospho-alpha-D-ribose 1-diphosphate (R01870, EC 2.4.2.10). Catalysed by orotate phosphoribosyltransferase: pyrE (CARM_1537).
Step 6: Orotidine 5'-phosphate <=> UMP. Orotidine 5'-phosphate <=> UMP + CO2 (R00965, EC 4.1.1.23). Catalysed by orotidine-5'-phosphate decarboxylase: pyrF (CARM_0546).

Reaction sequence 42 (genes listed for only part of it)
Step 1: 2-Oxoglutarate + Enzyme N6-(lipoyl)lysine => [Dihydrolipoyllysine-residue succinyltransferase] S-succinyldihydrolipoyllysine. Reaction R00621 then R03316 or R01700. No gene is listed for this step.
Step 2: [Dihydrolipoyllysine-residue succinyltransferase] S-succinyldihydrolipoyllysine => Succinyl-CoA + Enzyme N6-(dihydrolipoyl)lysine. Reaction R02570. No gene is listed for this step.
Step 3: Enzyme N6-(dihydrolipoyl)lysine <=> Enzyme N6-(lipoyl)lysine. Reaction R07618. No gene is listed for this step.
Alternative to steps 1-2: 2-Oxoglutarate <=> Succinyl-CoA. 2 Reduced ferredoxin + Succinyl-CoA + CO2 + 2 H+ <=> 2 Oxidized ferredoxin + 2-Oxoglutarate + CoA (R01197, EC 1.2.7.11, 1.2.7.3). Catalysed by 2-oxoglutarate/2-oxoacid ferredoxin oxidoreductase subunit alpha: oorA (CARM_0900); 2-oxoglutarate/2-oxoacid ferredoxin oxidoreductase subunit beta: oorB (CARM_0899); 2-oxoglutarate ferredoxin oxidoreductase subunit delta: oorD (CARM_0901); 2-oxoglutarate ferredoxin oxidoreductase subunit gamma: oorC (CARM_0898).
Step 4: Succinyl-CoA <=> Succinate. Reaction R00405 or R00432 or R00727 or R10343. No gene is listed for this step.
Step 5: Succinate <=> Fumarate. Quinone + Succinate <=> Hydroquinone + Fumarate (R02164, EC 1.3.5.1). Catalysed by succinate dehydrogenase flavoprotein subunit: frdA (CARM_0305); succinate dehydrogenase iron-sulfur subunit: frdB (CARM_0306); succinate dehydrogenase subunit C: frdC (CARM_0304).
Step 6: Fumarate <=> (S)-Malate. (S)-Malate <=> Fumarate + H2O (R01082, EC 4.2.1.2). Catalysed by fumarate hydratase, class II: fumC (CARM_0408).
Step 7: (S)-Malate <=> Oxaloacetate. (S)-Malate + NAD+ <=> Oxaloacetate + NADH + H+ (R00342, EC 1.1.1.37). Catalysed by malate dehydrogenase: mdh (CARM_0902). Alternatively: (S)-Malate + Quinone <=> Oxaloacetate + Hydroquinone (R00361, EC 1.1.5.4). Catalysed by malate dehydrogenase (quinone): mqo (CARM_0478).

Reaction sequence 43 (genes listed for only part of it)
Step 1: UDP <=> dUDP. Reaction R02018 (nrdA, nrdB), as in step 7 of reaction sequence 4.
Step 2: dUDP <=> dUTP. Reaction R02331 (ndk), as in step 8 of reaction sequence 4.
Step 3: dUTP <=> dUMP. Reaction R02100. No gene is listed for this step.
Step 4: dUMP <=> dTMP. 5,10-Methylenetetrahydrofolate + dUMP + NADPH + H+ <=> Tetrahydrofolate + dTMP + NADP+ (R06613, EC 2.1.1.148). Catalysed by thymidylate synthase (FAD): thyX (CARM_0016).
Step 5: dTMP <=> dTDP. ATP + dTMP <=> ADP + dTDP (R02094, EC 2.7.4.9). Catalysed by dTMP kinase: tmk (CARM_0818).
Step 6: dTDP <=> dTTP. ATP + dTDP <=> ADP + dTTP (R02093, EC 2.7.4.6). Catalysed by nucleoside-diphosphate kinase: ndk.

Reaction sequence 44 (genes listed for only part of it)
Step 1: L-Valine <=> 3-Methyl-2-oxobutanoic acid. Reaction R01214 (ilvE), as in step 5 of reaction sequence 1.
Step 2: 3-Methyl-2-oxobutanoic acid <=> 2-Dehydropantoate. 5,10-Methylenetetrahydrofolate + 3-Methyl-2-oxobutanoic acid + H2O <=> Tetrahydrofolate + 2-Dehydropantoate (R01226, EC 2.1.2.11). Catalysed by 3-methyl-2-oxobutanoate hydroxymethyltransferase: panB (CARM_1417).
Step 3: 2-Dehydropantoate <=> (R)-Pantoate. Reaction R02472. No gene is listed for this step.
Step 4: New starting compound: L-Aspartate <=> beta-Alanine. L-Aspartate <=> beta-Alanine + CO2 (R00489, EC 4.1.1.11). Catalysed by aspartate 1-decarboxylase: panD (CARM_1415).

This pathway is Metabolic pathways - Campylobacter armoricus.
KEGG pathway carm01100
